Pathway: Steroid degradation - Vibrio sp. VB16
KEGG pathway viv00984
Organism: Vibrio sp. VB16 (Prokaryotes > Bacteria > other Gammaproteobacteria > Vibrio)
Genes are placed on KEGG's reference pathway by orthology. The organism may not use every step.
Only part of this genome's gene assignments is listed here.
Class: Metabolism > Xenobiotics biodegradation and metabolism

Reactions:
* 3-[(3aS,4S,5R,7aS)-5-Hydroxy-7a-methyl-1-oxooctahydro-1H-inden-4-yl]-3-oxopropanoyl-CoA => Acetyl-CoA + (3aS,4S,5R,7aS)-5-Hydroxy-7a-methyl-1-oxooctahydro-1H-indene-4-carboxyl-CoA. 3-[(3aS,4S,5R,7aS)-5-Hydroxy-7a-methyl-1-oxooctahydro-1H-inden-4-yl]-3-oxopropanoyl-CoA + CoA <=> (3aS,4S,5R,7aS)-5-Hydroxy-7a-methyl-1-oxooctahydro-1H-indene-4-carboxyl-CoA + Acetyl-CoA (R13479, EC 2.3.1.16). Catalysed by acetyl-CoA acyltransferase: fadA (IUZ65_000095), fadI (IUZ65_011810).
* 9-Carboxy-6-methyl-3,7-dioxononanoyl-CoA => Acetyl-CoA + 7-Carboxy-4-methyl-5-oxoheptanoyl-CoA. 9-Carboxy-6-methyl-3,7-dioxononanoyl-CoA + CoA <=> 7-Carboxy-4-methyl-5-oxoheptanoyl-CoA + Acetyl-CoA (R13483, EC 2.3.1.16). Catalysed by acetyl-CoA acyltransferase: fadA, fadI.
* 3,24-Dioxocholest-4-en-26-oyl-CoA => Propanoyl-CoA + 3-Oxochol-4-en-24-oyl-CoA. 3,24-Dioxocholest-4-en-26-oyl-CoA + CoA <=> 3-Oxochol-4-en-24-oyl-CoA + Propanoyl-CoA (R13467, EC 2.3.1.16). Catalysed by acetyl-CoA acyltransferase: fadA, fadI.
* 3,22-Dioxochol-4-en-24-oyl-CoA => Acetyl-CoA + 3-Oxopregnene-20-carboxyl-CoA. 3,22-Dioxochol-4-en-24-oyl-CoA + CoA <=> 3-Oxopregnene-20-carboxyl-CoA + Acetyl-CoA (R13471, EC 2.3.1.16). Catalysed by acetyl-CoA acyltransferase: fadA, fadI.
